One subsystem of Path2Models BMID000000141674, a genome-scale metabolic model of Methanocella conradii (strain DSM 24694 / JCM 17849 / CGMCC 1.5162 / HZ254): 1 reaction and 4 genes.
The model assigns no subsystems; reactions are grouped by the KEGG pathway of their KEGG reaction, so a group may be only a fragment of its pathway. Arrows are two-way because the pipeline did not curate directions.

- 2 H(+) + reduced ferredoxin + H2O + ATP + acetylene <=> oxidized ferredoxin + ADP + phosphate + ethene in the intracellular. reduced ferredoxin:acetylene oxidoreductase (ATP-hydrolysing) (EC 1.18.6.1), encoded by cfbC [Mtc_0064] or nifH [Mtc_0142] or nifD [Mtc_0145] or nifK [Mtc_0146].

Genes: cfbC, nifH, nifD, nifK

Subsystem: Chloroalkane and chloroalkene degradation